Glutamate metabolism in an organism or community that the file does not name
Subsystem of Bproducta.tcds.top4.gramPosN.cim8.manual (NoraBeier/cAAMsGEMs_of_SIHUMIx), a genome-scale metabolic model of an organism or community that the file does not name. It holds 6 reactions and 14 genes.
The model file names no subsystems; reactions are grouped by the subsystem or pathway that their identifiers have in BiGG, VMH, KEGG or MetaCyc, so a group may be only a fragment of its pathway.

1. Glutamine synthetase (GLNS), EC 6.3.1.2
   ATP + L-Glutamate + Ammonium -> ADP + L-Glutamine + H+ + Phosphate  (cytosol)
   Genes: lcl_CP039126_1_prot_QMW76198_1_105 or lcl_CP039126_1_prot_QMW76524_1_466

2. Glutaminase (GLUN), EC 1.4.1.13, 1.4.7.1, 3.5.1.2, 3.5.1.38, 4.3.3.6, 6.3.4.2, 6.3.5.2, 6.3.5.4, 6.3.5.5
   L-Glutamine + H2O -> L-Glutamate + Ammonium  (cytosol)
   Genes: lcl_CP039126_1_prot_QMW76626_1_575 or lcl_CP039126_1_prot_QMW77475_1_1506 or lcl_CP039126_1_prot_QMW77476_1_1507 or lcl_CP039126_1_prot_QMW78609_1_2764 or lcl_CP039126_1_prot_QMW79148_1_3352 or lcl_CP039126_1_prot_QMW81291_1_718

3. Glutamate dehydrogenase  NAD (GLUDxi), EC 1.4.1.2, 1.4.1.3, 1.4.1.4
   L-Glutamate + H2O + NAD+ <-> 2-Oxoglutarate + H+ + NADH + Ammonium  (cytosol)
   Genes: lcl_CP039126_1_prot_QMW79714_1_3966

4. Glutamate dehydrogenase (NADP) (GLUDy), EC 1.4.1.13, 1.4.1.3, 1.4.1.4
   L-Glutamate + H2O + NADP+ <-> 2-Oxoglutarate + H+ + NADPH + Ammonium  (cytosol)
   Genes: lcl_CP039126_1_prot_QMW79663_1_3911

5. Glutamate synthase  NADH2 (GLUSx), EC 1.4.1.14
   2-Oxoglutarate + L-Glutamine + H+ + NADH -> 2 L-Glutamate + NAD+  (cytosol)
   Genes: lcl_CP039126_1_prot_QMW78609_1_2764 or (lcl_CP039126_1_prot_QMW76193_1_100 and lcl_CP039126_1_prot_QMW76194_1_101)

6. Glutamate synthase (NADPH) (GLUSy), EC 1.4.1.13
   2-Oxoglutarate + L-Glutamine + H+ + NADPH -> 2 L-Glutamate + NADP+  (cytosol)
   Genes: lcl_CP039126_1_prot_QMW76193_1_100 or lcl_CP039126_1_prot_QMW76310_1_228 or lcl_CP039126_1_prot_QMW78609_1_2764 or (lcl_CP039126_1_prot_QMW76310_1_228 and lcl_CP039126_1_prot_QMW79112_1_3314)